Acarbose and validamycin biosynthesis - Delftia sp. HK171
KEGG pathway dhk00525
Organism: Delftia sp. HK171 (Prokaryotes > Bacteria > Betaproteobacteria > Delftia)
Derived from the reference map by orthology, which does not show that the pathway is active here.
Class: Metabolism > Biosynthesis of other secondary metabolites

Reactions
D-Glucose 1-phosphate => dTDP-glucose. dTTP + D-Glucose 1-phosphate <=> Diphosphate + dTDP-glucose (R02328, EC 2.7.7.24). Catalysed by glucose-1-phosphate thymidylyltransferase: BO996_06505.
dTDP-glucose => dTDP-4-oxo-6-deoxy-D-glucose. dTDP-glucose <=> dTDP-4-oxo-6-deoxy-D-glucose + H2O (R06513, EC 4.2.1.46). Catalysed by dTDP-glucose 4,6-dehydratase: BO996_06495.
